One subsystem of R_hominis (behzadk/ParaGEM), a genome-scale metabolic model of an organism or community that the file does not name: 78 reactions and 24 genes.
The model file names no subsystems; reactions are grouped by the subsystem or pathway that their identifiers have in BiGG, VMH, KEGG or MetaCyc, so a group may be only a fragment of its pathway.

1. 1,2 diacylglycerol transport via flipping (periplasm to cytoplasm, n-C12:0)
   1,2-Diacyl-sn-glycerol (didodecanoyl, n-C12:0) [periplasm] => 1,2-Diacyl-sn-glycerol (didodecanoyl, n-C12:0) [cytosol]

2. 1,2 diacylglycerol transport via flipping (periplasm to cytoplasm, n-C14:0)
   1,2-Diacyl-sn-glycerol (ditetradecanoyl, n-C14:0) [periplasm] => 1,2-Diacyl-sn-glycerol (ditetradecanoyl, n-C14:0) [cytosol]

3. 1,2 diacylglycerol transport via flipping (periplasm to cytoplasm, n-C18:0)
   1,2-Diacyl-sn-glycerol (dioctadecanoyl, n-C18:0) [periplasm] => 1,2-Diacyl-sn-glycerol (dioctadecanoyl, n-C18:0) [cytosol]

4. 1,2 diacylglycerol transport via flipping (periplasm to cytoplasm, n-C18:1)
   1,2-Diacyl-sn-glycerol (dioctadec-11-enoyl, n-C18:1) [periplasm] => 1,2-Diacyl-sn-glycerol (dioctadec-11-enoyl, n-C18:1) [cytosol]

5. 2-Acyl-sn-glycero-3-phosphatidate (n-C12:0) transporter via facilitated diffusion (periplasm)
   2-dodecanoyl-sn-glycerol 3-phosphate [periplasm] => 2-dodecanoyl-sn-glycerol 3-phosphate [cytosol]

6. 2-Acyl-sn-glycero-3-phosphatidate (n-C14:0) transporter via facilitated diffusion (periplasm)
   2-tetradecanoyl-sn-glycerol 3-phosphate [periplasm] => 2-tetradecanoyl-sn-glycerol 3-phosphate [cytosol]

7. 2-Acyl-sn-glycero-3-phosphatidate (n-C16:0) transporter via facilitated diffusion (periplasm)
   2-hexadecanoyl-sn-glycerol 3-phosphate [periplasm] => 2-hexadecanoyl-sn-glycerol 3-phosphate [cytosol]

8. 2-Acyl-sn-glycero-3-phosphatidate (n-C16:1) transporter via facilitated diffusion (periplasm)
   2-hexadec-9-enoyl-sn-glycerol 3-phosphate [periplasm] => 2-hexadec-9-enoyl-sn-glycerol 3-phosphate [cytosol]

9. 2-Acyl-sn-glycero-3-phosphatidate (n-C18:1) transporter via facilitated diffusion (periplasm)
   2-octadec-11-enoyl-sn-glycerol 3-phosphate [periplasm] => 2-octadec-11-enoyl-sn-glycerol 3-phosphate [cytosol]

10. 2-Acyl-sn-glycero-3-phosphoethanolamine (n-C12:0) transporter via facilitated diffusion (periplasm)
   2-Acyl-sn-glycero-3-phosphoethanolamine (n-C12:0) [periplasm] => 2-Acyl-sn-glycero-3-phosphoethanolamine (n-C12:0) [cytosol]

11. 2-Acyl-sn-glycero-3-phosphoethanolamine (n-C14:0) transporter via facilitated diffusion (periplasm)
   2-Acyl-sn-glycero-3-phosphoethanolamine (n-C14:0) [periplasm] => 2-Acyl-sn-glycero-3-phosphoethanolamine (n-C14:0) [cytosol]

12. 2-Acyl-sn-glycero-3-phosphoethanolamine (n-C18:0) transporter via facilitated diffusion (periplasm)
   2-Acyl-sn-glycero-3-phosphoethanolamine (n-C18:0) [periplasm] => 2-Acyl-sn-glycero-3-phosphoethanolamine (n-C18:0) [cytosol]

13. 2-Acyl-sn-glycero-3-phosphoethanolamine (n-C18:1) transporter via facilitated diffusion (periplasm)
   2-Acyl-sn-glycero-3-phosphoethanolamine (n-C18:1) [periplasm] => 2-Acyl-sn-glycero-3-phosphoethanolamine (n-C18:1) [cytosol]

14. 2-Acyl-sn-glycero-3-phosphoglycerol (n-C18:0) transporter via facilitated diffusion (periplasm)
   2-Acyl-sn-glycero-3-phosphoglycerol (n-C18:0) [periplasm] => 2-Acyl-sn-glycero-3-phosphoglycerol (n-C18:0) [cytosol]

15. H+/Isovalerate symport (periplasm)
   H+ [periplasm] + 3-Methylbutanoic acid [periplasm] => H+ [cytosol] + 3-Methylbutanoic acid [cytosol]

16. 3OXOADPt LPAREN pp RPAREN
   H+ [periplasm] + 3-Oxoadipate [periplasm] <=> H+ [cytosol] + 3-Oxoadipate [cytosol]

17. 4 hydroxyphenylacetate transport in via proton symport periplasm
   H+ [periplasm] + 4-Hydroxyphenylacetate [periplasm] => H+ [cytosol] + 4-Hydroxyphenylacetate [cytosol]
   Genes: AEN96557_1

18. N-Acetyl-D-glucosamine transport via PEP:Pyr PTS  (periplasm)
   Phosphoenolpyruvate [cytosol] + N-Acetyl-D-glucosamine [periplasm] => N-Acetyl-D-glucosamine 6-phosphate [cytosol] + Pyruvate [cytosol]
   Genes: AEN96697_1 and AEN97586_1

19. Pyruvate reversible transport via proton symport (periplasm)
   H+ [periplasm] + Pyruvate [periplasm] <=> H+ [cytosol] + Pyruvate [cytosol]

20. Acetate transport out via proton symport (periplasm)
   Acetate [cytosol] + H+ [cytosol] => Acetate [periplasm] + H+ [periplasm]

21. Adenine transport via proton symport (reversible) (periplasm)
   Adenine [periplasm] + H+ [periplasm] <=> Adenine [cytosol] + H+ [cytosol]
   Genes: AEN97074_1

22. Adenosine transport in via proton symport (periplasm)
   Adenosine [periplasm] + H+ [periplasm] <=> Adenosine [cytosol] + H+ [cytosol]

23. Butyrate transport via proton symport, reversible (periplasm)
   Butyrate (n-C4:0) [periplasm] + H+ [periplasm] <=> Butyrate (n-C4:0) [cytosol] + H+ [cytosol]

24. Cellobiose transport via PEPPyr PTS
   Phosphoenolpyruvate [cytosol] + Cellobiose [extracellular space] => Pyruvate [cytosol] + 6pgg c [cytosol]
   Genes: (AEN95808_1 and AEN96296_1 and AEN97747_1) or (AEN95808_1 and AEN96294_1 and AEN96295_1 and AEN96296_1 and AEN97747_1)

25. CO2 transporter via diffusion (periplasm)
   CO2 [periplasm] <=> CO2 [cytosol]
   Genes: none (spontaneous)

26. D-arabinose transport via proton antiport (periplasm)
   H+ [periplasm] + D Arabinose [cytosol] => H+ [cytosol] + D Arabinose [periplasm]
   Genes: AEN96757_1

27. Ethanol reversible transport via diffusion (periplasm)
   Ethanol [periplasm] <=> Ethanol [cytosol]
   Genes: none (spontaneous)

28. Formaldehyde transport via diffusion (periplasm)
   Formaldehyde [periplasm] <=> Formaldehyde [cytosol]
   Genes: none (spontaneous)

29. Iron (II) transport via ABC system (GTP) (periplasm)
   GTP [cytosol] + H2O [cytosol] + Fe2+ [periplasm] => Fe2+ [cytosol] + GDP [cytosol] + H+ [cytosol] + Phosphate [cytosol]
   Genes: AEN96372_1

30. Iron (III) transport via ABC system (GTP) (periplasm)
   GTP [cytosol] + H2O [cytosol] + Fe3+ [periplasm] => Fe3+ [cytosol] + GDP [cytosol] + H+ [cytosol] + Phosphate [cytosol]
   Genes: AEN96372_1

31. D-fructose transport via PEP:Pyr PTS (periplasm)
   Phosphoenolpyruvate [cytosol] + D-Fructose [periplasm] => D-Fructose 1-phosphate [cytosol] + Pyruvate [cytosol]

32. D-fructuronate transport via proton symport, reversible (periplasm)
   D-Fructuronate [periplasm] + H+ [periplasm] <=> D-Fructuronate [cytosol] + H+ [cytosol]

33. D-galactose transport via ABC system (periplasm), EC 3.6.3.17
   ATP [cytosol] + H2O [cytosol] + D-Galactose [periplasm] => ADP [cytosol] + D-Galactose [cytosol] + H+ [cytosol] + Phosphate [cytosol]
   Genes: (AEN95899_1 and AEN95900_1 and AEN95905_1) or (AEN95834_1 and AEN95835_1 and AEN95836_1 and AEN95838_1)

34. D-galacturonate transport via proton symport, reversible (periplasm)
   D-Galacturonate [periplasm] + H+ [periplasm] <=> D-Galacturonate [cytosol] + H+ [cytosol]

35. D-glucose transport via ABC system (periplasm), EC 3.6.3.17
   ATP [cytosol] + H2O [cytosol] + D-Glucose [periplasm] => ADP [cytosol] + D-Glucose [cytosol] + H+ [cytosol] + Phosphate [cytosol]
   Genes: AEN95899_1 and AEN95900_1 and AEN95905_1

36. D-glucuronate transport via proton symport, reversible (periplasm)
   D-Glucuronate [periplasm] + H+ [periplasm] <=> D-Glucuronate [cytosol] + H+ [cytosol]

37. Glycerol transport via channel (periplasm)
   Glycerol [cytosol] <=> Glycerol [periplasm]
   Genes: none (spontaneous)

38. Guanosine transport in via proton symport (periplasm)
   Guanosine [periplasm] + H+ [periplasm] => Guanosine [cytosol] + H+ [cytosol]

39. Guanine transport via diffusion (periplasm)
   Guanine [periplasm] <=> Guanine [cytosol]

40. H2O transport via diffusion (periplasm)
   H2O [periplasm] <=> H2O [cytosol]
   Genes: none (spontaneous)

41. Hydrogen transport diffusion (periplasm)
   H2 [periplasm] <=> H2 [cytosol]
   Genes: none (spontaneous)

42. L-isoleucine reversible transport via proton symport (periplasm)
   H+ [periplasm] + L-Isoleucine [periplasm] <=> H+ [cytosol] + L-Isoleucine [cytosol]

43. KDO(2)-lipid IV A transport via ABC system (periplasm)
   ATP [cytosol] + H2O [cytosol] + KDO(2)-lipid IV(A) [cytosol] => ADP [cytosol] + H+ [cytosol] + Phosphate [cytosol] + KDO(2)-lipid IV(A) [periplasm]
   Genes: AEN96459_1 or AEN96890_1

44. L-Lyxose transport via proton symport (periplasm)
   H+ [periplasm] + L-Lyxose [periplasm] => H+ [cytosol] + L-Lyxose [cytosol]

45. Melibiose transport in via symport (periplasm)
   H+ [periplasm] + Melibiose [periplasm] => H+ [cytosol] + Melibiose [cytosol]
   Genes: AEN96403_1 or AEN97244_1

46. Methanol reversible transport via diffusion (periplasm)
   Methanol [periplasm] <=> Methanol [cytosol]
   Genes: none (spontaneous)

47. Nitrogen exchange, diffusion (periplasm)
   Nitrogen [periplasm] <=> Nitrogen [cytosol]

48. Nitrate transport in via proton symport (periplasm)
   H+ [periplasm] + Nitrate [periplasm] => H+ [cytosol] + Nitrate [cytosol]

49. Phosphatidate transport via ABC system (n-C12:0, periplasm)
   ATP [cytosol] + H2O [cytosol] + 1,2-didodecanoyl-sn-glycerol 3-phosphate [cytosol] => ADP [cytosol] + H+ [cytosol] + Phosphate [cytosol] + 1,2-didodecanoyl-sn-glycerol 3-phosphate [periplasm]
   Genes: AEN96459_1 or AEN96890_1

50. Phosphatidate transport via ABC system (n-C14:0, periplasm)
   ATP [cytosol] + H2O [cytosol] + 1,2-ditetradecanoyl-sn-glycerol 3-phosphate [cytosol] => ADP [cytosol] + H+ [cytosol] + Phosphate [cytosol] + 1,2-ditetradecanoyl-sn-glycerol 3-phosphate [periplasm]
   Genes: AEN96459_1 or AEN96890_1

51. Phosphatidate transport via ABC system (n-C16:0, periplasm)
   ATP [cytosol] + H2O [cytosol] + 1,2-dihexadecanoyl-sn-glycerol 3-phosphate [cytosol] => ADP [cytosol] + H+ [cytosol] + Phosphate [cytosol] + 1,2-dihexadecanoyl-sn-glycerol 3-phosphate [periplasm]
   Genes: AEN96459_1 or AEN96890_1

52. Phosphatidate transport via ABC system (n-C16:1, periplasm)
   ATP [cytosol] + H2O [cytosol] + 1,2-dihexadec-9-enoyl-sn-glycerol 3-phosphate [cytosol] => ADP [cytosol] + H+ [cytosol] + Phosphate [cytosol] + 1,2-dihexadec-9-enoyl-sn-glycerol 3-phosphate [periplasm]
   Genes: AEN96459_1 or AEN96890_1

53. Phosphatidate transport via ABC system (n-C18:0, periplasm)
   ATP [cytosol] + H2O [cytosol] + 1,2-dioctadecanoyl-sn-glycerol 3-phosphate [cytosol] => ADP [cytosol] + H+ [cytosol] + Phosphate [cytosol] + 1,2-dioctadecanoyl-sn-glycerol 3-phosphate [periplasm]
   Genes: AEN96459_1 or AEN96890_1

54. Phosphatidate transport via ABC system (n-C18:1, periplasm)
   ATP [cytosol] + H2O [cytosol] + 1,2-dioctadec-11-enoyl-sn-glycerol 3-phosphate [cytosol] => ADP [cytosol] + H+ [cytosol] + Phosphate [cytosol] + 1,2-dioctadec-11-enoyl-sn-glycerol 3-phosphate [periplasm]
   Genes: AEN96459_1 or AEN96890_1

55. Phosphatidylethanolamine transport via ABC system (n-C12:0, periplasm)
   ATP [cytosol] + H2O [cytosol] + Phosphatidylethanolamine (didodecanoyl, n-C12:0) [cytosol] => ADP [cytosol] + H+ [cytosol] + Phosphate [cytosol] + Phosphatidylethanolamine (didodecanoyl, n-C12:0) [periplasm]
   Genes: AEN96090_1 or AEN96459_1 or AEN96890_1

56. Phosphatidylethanolamine transport via ABC system (n-C14:0, periplasm)
   ATP [cytosol] + H2O [cytosol] + Phosphatidylethanolamine (ditetradecanoyl, n-C14:0) [cytosol] => ADP [cytosol] + H+ [cytosol] + Phosphate [cytosol] + Phosphatidylethanolamine (ditetradecanoyl, n-C14:0) [periplasm]
   Genes: AEN96459_1 or AEN96890_1

57. Phosphatidylethanolamine transport via ABC system (n-C16:0, periplasm)
   ATP [cytosol] + H2O [cytosol] + Phosphatidylethanolamine (dihexadecanoyl, n-C16:0) [cytosol] => ADP [cytosol] + H+ [cytosol] + Phosphate [cytosol] + Phosphatidylethanolamine (dihexadecanoyl, n-C16:0) [periplasm]
   Genes: AEN96090_1 or AEN96459_1 or AEN96890_1

58. Phosphatidylethanolamine transport via ABC system (n-C16:1, periplasm)
   ATP [cytosol] + H2O [cytosol] + Phosphatidylethanolamine (dihexadec-9enoyl, n-C16:1) [cytosol] => ADP [cytosol] + H+ [cytosol] + Phosphate [cytosol] + Phosphatidylethanolamine (dihexadec-9enoyl, n-C16:1) [periplasm]
   Genes: AEN96090_1 or AEN96459_1 or AEN96890_1

59. Phosphatidylethanolamine transport via ABC system (n-C18:0, periplasm)
   ATP [cytosol] + H2O [cytosol] + Phosphatidylethanolamine (dioctadecanoyl, n-C18:0) [cytosol] => ADP [cytosol] + H+ [cytosol] + Phosphate [cytosol] + Phosphatidylethanolamine (dioctadecanoyl, n-C18:0) [periplasm]
   Genes: AEN96090_1 or AEN96459_1 or AEN96890_1

60. Phosphatidylethanolamine transport via ABC system (n-C18:1, periplasm)
   ATP [cytosol] + H2O [cytosol] + Phosphatidylethanolamine (dioctadec-11-enoyl, n-C18:1) [cytosol] => ADP [cytosol] + H+ [cytosol] + Phosphate [cytosol] + Phosphatidylethanolamine (dioctadec-11-enoyl, n-C18:1) [periplasm]
   Genes: AEN96090_1 or AEN96459_1 or AEN96890_1

61. Phosphatidylglycerol transport via ABC system (n-C12:0, periplasm)
   ATP [cytosol] + H2O [cytosol] + Phosphatidylglycerol (didodecanoyl, n-C12:0) [cytosol] => ADP [cytosol] + H+ [cytosol] + Phosphate [cytosol] + Phosphatidylglycerol (didodecanoyl, n-C12:0) [periplasm]
   Genes: AEN96459_1 or AEN96890_1

62. Phosphatidylglycerol transport via ABC system (n-C14:0, periplasm)
   ATP [cytosol] + H2O [cytosol] + Phosphatidylglycerol (ditetradecanoyl, n-C14:0) [cytosol] => ADP [cytosol] + H+ [cytosol] + Phosphate [cytosol] + Phosphatidylglycerol (ditetradecanoyl, n-C14:0) [periplasm]
   Genes: AEN96459_1 or AEN96890_1

63. Phosphatidylglycerol transport via ABC system (n-C16:0, periplasm)
   ATP [cytosol] + H2O [cytosol] + Phosphatidylglycerol (dihexadecanoyl, n-C16:0) [cytosol] => ADP [cytosol] + H+ [cytosol] + Phosphate [cytosol] + Phosphatidylglycerol (dihexadecanoyl, n-C16:0) [periplasm]
   Genes: AEN96459_1 or AEN96890_1

64. Phosphatidylglycerol transport via ABC system (n-C16:1, periplasm)
   ATP [cytosol] + H2O [cytosol] + Phosphatidylglycerol (dihexadec-9-enoyl, n-C16:1) [cytosol] => ADP [cytosol] + H+ [cytosol] + Phosphate [cytosol] + Phosphatidylglycerol (dihexadec-9-enoyl, n-C16:1) [periplasm]
   Genes: AEN96459_1 or AEN96890_1

65. Phosphatidylglycerol transport via ABC system (n-C18:0, periplasm)
   ATP [cytosol] + H2O [cytosol] + Phosphatidylglycerol (dioctadecanoyl, n-C18:0) [cytosol] => ADP [cytosol] + H+ [cytosol] + Phosphate [cytosol] + Phosphatidylglycerol (dioctadecanoyl, n-C18:0) [periplasm]
   Genes: AEN96459_1 or AEN96890_1

66. Phosphatidylglycerol transport via ABC system (n-C18:1, periplasm)
   ATP [cytosol] + H2O [cytosol] + Phosphatidylglycerol (dioctadec-11-enoyl, n-C18:1) [cytosol] => ADP [cytosol] + H+ [cytosol] + Phosphate [cytosol] + Phosphatidylglycerol (dioctadec-11-enoyl, n-C18:1) [periplasm]
   Genes: AEN96459_1 or AEN96890_1

67. Phosphatidylglycerophosphate transport via ABC system (n-C12:0, periplasm)
   ATP [cytosol] + H2O [cytosol] + Phosphatidylglycerophosphate (didodecanoyl, n-C12:0) [cytosol] => ADP [cytosol] + H+ [cytosol] + Phosphate [cytosol] + Phosphatidylglycerophosphate (didodecanoyl, n-C12:0) [periplasm]
   Genes: AEN96090_1 or AEN96459_1 or AEN96890_1

68. Phosphatidylglycerophosphate transport via ABC system (n-C14:0, periplasm)
   ATP [cytosol] + H2O [cytosol] + Phosphatidylglycerophosphate (ditetradecanoyl, n-C14:0) [cytosol] => ADP [cytosol] + H+ [cytosol] + Phosphate [cytosol] + Phosphatidylglycerophosphate (ditetradecanoyl, n-C14:0) [periplasm]
   Genes: AEN96459_1 or AEN96890_1

69. Phosphatidylglycerophosphate transport via ABC system (n-C16:0, periplasm)
   ATP [cytosol] + H2O [cytosol] + Phosphatidylglycerophosphate (dihexadecanoyl, n-C16:0) [cytosol] => ADP [cytosol] + H+ [cytosol] + Phosphate [cytosol] + Phosphatidylglycerophosphate (dihexadecanoyl, n-C16:0) [periplasm]
   Genes: AEN96090_1 or AEN96459_1 or AEN96890_1

70. Phosphatidylglycerophosphate transport via ABC system (n-C16:1, periplasm)
   ATP [cytosol] + H2O [cytosol] + Phosphatidylglycerophosphate (dihexadec-9-enoyl, n-C16:1) [cytosol] => ADP [cytosol] + H+ [cytosol] + Phosphate [cytosol] + Phosphatidylglycerophosphate (dihexadec-9-enoyl, n-C16:1) [periplasm]
   Genes: AEN96090_1 or AEN96459_1 or AEN96890_1

71. Phosphatidylglycerophosphate transport via ABC system (n-C18:0, periplasm)
   ATP [cytosol] + H2O [cytosol] + Phosphatidylglycerophosphate (dioctadecanoyl, n-C18:0) [cytosol] => ADP [cytosol] + H+ [cytosol] + Phosphate [cytosol] + Phosphatidylglycerophosphate (dioctadecanoyl, n-C18:0) [periplasm]
   Genes: AEN96090_1 or AEN96459_1 or AEN96890_1

72. Phosphatidylglycerophosphate transport via ABC system (n-C18:1, periplasm)
   ATP [cytosol] + H2O [cytosol] + Phosphatidylglycerophosphate (dioctadec-11-enoyl, n-C18:1) [cytosol] => ADP [cytosol] + H+ [cytosol] + Phosphate [cytosol] + Phosphatidylglycerophosphate (dioctadec-11-enoyl, n-C18:1) [periplasm]
   Genes: AEN96090_1 or AEN96459_1 or AEN96890_1

73. Phosphate transport in via three Na+ symporter (periplasm)
   3 Sodium [periplasm] + Phosphate [periplasm] => 3 Sodium [cytosol] + Phosphate [cytosol]
   Genes: AEN95207_1

74. H+/Propionate symporter (periplasm)
   H+ [periplasm] + Propionate (n-C3:0) [periplasm] => H+ [cytosol] + Propionate (n-C3:0) [cytosol]

75. D-ribose transport via ABC system (periplasm), EC 3.6.3.17
   ATP [cytosol] + H2O [cytosol] + D-Ribose [periplasm] => ADP [cytosol] + H+ [cytosol] + Phosphate [cytosol] + D-Ribose [cytosol]
   Genes: (AEN95834_1 and AEN95835_1 and AEN95838_1) or (AEN95834_1 and AEN95835_1 and AEN95836_1 and AEN95838_1)

76. Toluene transport via diffusion
   Toluene [periplasm] <=> Toluene [cytosol]

77. Uridine transport in via proton symport (periplasm)
   H+ [periplasm] + Uridine [periplasm] <=> H+ [cytosol] + Uridine [cytosol]

78. L-valine reversible transport via proton symport (periplasm)
   H+ [periplasm] + L-Valine [periplasm] <=> H+ [cytosol] + L-Valine [cytosol]

Genes: AEN96557_1, AEN96697_1, AEN97586_1, AEN97074_1, AEN95808_1, AEN96296_1, AEN97747_1, AEN96294_1, AEN96295_1, AEN96757_1, AEN96372_1, AEN95899_1, AEN95900_1, AEN95905_1, AEN95834_1, AEN95835_1, AEN95836_1, AEN95838_1, AEN96459_1, AEN96890_1, AEN96403_1, AEN97244_1, AEN96090_1, AEN95207_1

Subsystem: Transport, Inner Membrane